Aminosugar metabolism in Clostridium botulinum C str Eklund
Subsystem of AGORA2 Clostridium botulinum C str Eklund, a genome-scale metabolic model of Clostridium botulinum C str Eklund, version 2.01. It holds 17 reactions and 36 genes.

- UDP-glucosamine <-> UDP-galactosamine in the cytosol. UDPglucosamine 4-epimerase, encoded by CBC_RS10815 or CBC_RS10040.
- N-acetyl-D-glucosamine 6-phosphate(2-) <-> N-Acetyl-D-glucosamine 1-phosphate in the cytosol. Phosphoacetylglucosamine Mutase (EC 5.4.2.3), encoded by CBC_RS00295 or WP_003363314.1. MetaNetX MNXR95250.
- N-Acetyl-D-glucosamine 1-phosphate + H+ + UTP -> Diphosphate + UDP-N-acetyl-alpha-D-glucosamine(2-) in the cytosol. UDP-N-Acetylglucosamine Diphosphorylase (EC 2.7.7.23), encoded by (CBC_RS08180 and CBC_RS08180) or (CBC_RS10280 or WP_003367133.1). MetaNetX MNXR105033.
- UDP-N-acetyl-alpha-D-glucosamine(2-) <-> UDP-N-acetyl-D-mannosamine in the cytosol. UDP-N-acetylglucosamine 2-epimerase (EC 5.1.3.14), encoded by CBC_RS02785 or WP_003367038.1 or CBC_RS00140 or WP_003363478.1 or WP_003364587.1. MetaNetX MNXR55976.
- UDP-N-acetyl-D-mannosamine + Undecaprenyl diphospho N-acetyl-glucosamine <-> N-Acetyl-beta-D-mannosaminyl-1,4-N-acetyl-D- glucosaminyldiphosphoundecaprenol + H+ + UDP in the cytosol. beta-1,4-N-acetylmannosaminyltransferase (EC 2.4.1.187), encoded by CBC_RS10090. MetaNetX MNXR71097.
- H2O + UDP-N-acetyl-alpha-D-glucosamine(2-) <-> N-acetyl-D-mannosamine + H+ + UDP in the cytosol. UDP-N-acetyl-D-glucosamine 2-epimerase (Hydrolysis) (EC 3.2.1.183, 5.1.3.14, 5.1.3.7), encoded by WP_003363478.1 or CBC_RS00140 or WP_003367038.1 or CBC_RS02785 or WP_003364587.1. KEGG R00414; MetaNetX MNXR105025.
- N-acetyl-D-mannosamine + H2O + Phosphoenolpyruvate -> N-acetylneuraminate + phosphate in the cytosol. N-acetylneuraminate synthase (EC 2.5.1.56, 4.1.3.19), encoded by (CBC_RS10020 or CBC_RS10810 or WP_003366988.1) or WP_003364220.1. MetaNetX MNXR26433.
- N-acetylneuraminate -> N-acetyl-D-mannosamine + Pyruvate in the cytosol. N-Acetylneuraminate lyase (EC 4.1.3.3), encoded by (CBC_RS00380 or WP_003363648.1) or (WP_003363648.1 or CBC_RS00380). Rhea 23299; KEGG R01811; MetaNetX MNXR95296.
- N-acetyl-D-mannosamine + ATP -> N-acetyl-D-mannosamine 6-phosphate(2-) + ADP + H+ in the cytosol. N-Acetyl-D-Mannosamine Kinase (EC 2.7.1.60), encoded by WP_003364820.1 or WP_003364033.1 or CBC_RS00365. Rhea 25256; KEGG R02705; MetaNetX MNXR95805.
- N-acetyl-D-mannosamine 6-phosphate(2-) + H2O + Phosphoenolpyruvate -> N-Acetylneuraminate 9-phosphate + phosphate in the cytosol. N-Acetylneuraminate 9-Phosphate Pyruvate-Lyase (Pyruvate-Phosphorylating) (EC 2.5.1.57), encoded by WP_003364220.1. MetaNetX MNXR95288.
- N-acetyl-D-mannosamine 6-phosphate(2-) <-> N-acetyl-D-glucosamine 6-phosphate(2-) in the cytosol. N-acetylmannosamine 6-phosphate epimerase (EC 5.1.3.9), encoded by CBC_RS00375 or WP_003363467.1. MetaNetX MNXR81674.
- N-acetyl-D-glucosamine 6-phosphate(2-) + H2O -> Acetate + D-Glucosamine 6-phosphate in the cytosol. N-Acetylglucosamine-6-Phosphate Deacetylase (EC 3.5.1.25), encoded by WP_003364048.1 or WP_003366711.1 or CBC_RS00400 or CBC_RS09250. Rhea 22939; KEGG R02059; MetaNetX MNXR95528.
- D-Glucosamine 6-phosphate + H2O -> D-Fructose 6-phosphate + Ammonium in the cytosol. Glucosamine-6-Phosphate Deaminase (EC 3.5.99.6), encoded by WP_003363344.1 or CBC_RS00405. Rhea 12175; KEGG R00765; MetaNetX MNXR99905.
- D-Fructose 6-phosphate + L-glutamine -> D-Glucosamine 6-phosphate + L-glutamate in the cytosol. Glutamine-Fructose-6-Phosphate Transaminase (EC 2.6.1.16), encoded by CBC_RS02055. MetaNetX MNXR100107.
- N-acetylneuraminate + CTP -> CMP-N-acetyl-beta-neuraminate(2-) + Diphosphate in the cytosol. CMP Sialic Acid Synthase (EC 2.7.7.43), encoded by CBC_RS10800. MetaNetX MNXR68555.
- UDP-N-acetyl-alpha-D-glucosamine(2-) <-> UDP-N-acetyl-D-galactosamine(2-) in the cytosol. UDP-N-Acetylglucosamine 4-Epimerase (EC 5.1.3.7), encoded by CBC_RS10815 or CBC_RS10040. MetaNetX MNXR55978.
- Phosphoenolpyruvate + UDP-N-acetyl-alpha-D-glucosamine(2-) <-> phosphate + UDP-N-acetyl-3-O-(1-carboxyvinyl)-D-glucosamine in the cytosol. UDP-N-acetylglucosamine 1-carboxyvinyltransferase (EC 2.5.1.7), encoded by CBC_RS02845 or WP_003364274.1 or WP_003366386.1 or CBC_RS07800. MetaNetX MNXR55980.

Genes: CBC_RS00295, WP_003363314.1, WP_003364220.1, CBC_RS10020, CBC_RS10810, WP_003366988.1, CBC_RS00380, WP_003363648.1, WP_003364048.1, WP_003366711.1, CBC_RS00400, CBC_RS09250, CBC_RS00375, WP_003363467.1, WP_003364820.1, WP_003364033.1, CBC_RS00365, CBC_RS10800, CBC_RS10815, CBC_RS10040, WP_003363344.1, CBC_RS00405, CBC_RS02055, CBC_RS10090, CBC_RS02785, WP_003367038.1, CBC_RS00140, WP_003363478.1, WP_003364587.1, CBC_RS02845, WP_003364274.1, WP_003366386.1, CBC_RS07800, CBC_RS08180, CBC_RS10280, WP_003367133.1